Glutathione metabolism in Escherichia coli KTE55
Subsystem of AGORA2 Escherichia coli KTE55, a genome-scale metabolic model of Escherichia coli KTE55, version 2.01. It holds 12 reactions and 22 genes.

1. Alanyl Aminopeptidase (Cys-Gly), EC 3.4.11.1, 3.4.11.2, 3.4.11.23, 3.4.13.-, 3.4.13.18
   L-cysteinylglycine + Water => L-cysteine + Glycine  (cytosol)
   Genes: (A1SI_RS20625 or WP_001018194.1) or A1SI_RS22840 or A1SI_RS08540 or A1SI_RS16265 or A1SI_RS19415 or A1SI_RS17010 or (WP_000133562.1 or A1SI_RS07955) or (A1SI_RS22095 or A1SI_RS17010)

2. Gamma-Glutamylcysteine Synthetase, EC 6.3.2.2
   ATP + L-cysteine + L-glutamate => ADP + gamma-L-Glutamyl-L-cysteine + proton + hydrogenphosphate  (cytosol)
   Genes: WP_000611804.1 or A1SI_RS07080

3. Glutathione Synthetase, EC 6.3.2.3
   ATP + gamma-L-Glutamyl-L-cysteine + Glycine => ADP + Reduced glutathione + proton + hydrogenphosphate  (cytosol)
   Genes: A1SI_RS05500 or WP_000593260.1

4. Glutathione: 15-HPETE oxidoreductase
   15(S)-HPETE(1-) + 2 Reduced glutathione <=> Oxidized glutathione + Water + (15S)-15-Hydroxy-5,8,11-cis-13-trans-eicosatetraenoate  (cytosol)
   Genes: A1SI_RS12260 or WP_001154199.1

5. glutathione disulfide reductase, EC 1.8.1.7
   2 Reduced glutathione + Nicotinamide adenine dinucleotide phosphate <=> Oxidized glutathione + proton + Nicotinamide adenine dinucleotide phosphate - reduced  (cytosol)
   Genes: A1SI_RS02415

6. Glutathione Peroxidase, EC 1.11.1.9
   2 Reduced glutathione + Hydrogen peroxide => Oxidized glutathione + 2 Water  (cytosol)
   Genes: (WP_001154199.1 or A1SI_RS12260) or (A1SI_RS12260 or WP_001154199.1)

7. Glutathione:poly(4-glutamyl-cysteinyl)glycine 4-glutamylcysteinyltransferase
   (gamma-Glutamylcysteine)n-glycine + Reduced glutathione <=> [Glu(-Cys)]n+1-Gly + Glycine  (cytosol)
   Genes: WP_000595129.1

8. 5-Oxoproline Amidohydrolase (ATP-Hydrolysing) (Ir), EC 3.5.2.9
   5-oxoprolinate + ATP + 2 Water => ADP + L-glutamate + proton + hydrogenphosphate  (cytosol)
   Genes: WP_000105562.1 or A1SI_RS05545

9. (5-Glutamyl)-peptide:amino-acid 5-glutamyltransferase, EC 2.3.2.2
   L-3-Cyanoalanine + L-glutamate + proton <=> gamma-Glutamyl-beta-cyanoalanine + Water  (cytosol)
   Genes: A1SI_RS02715

10. (5-Glutamyl)-peptide:amino-acid 5-glutamyltransferase, EC 2.3.2.2
   L-3-Cyanoalanine + L-glutamate + 2 proton => gamma-Glutamyl-3-aminopropiononitrile + Carbon dioxide + Water  (cytosol)
   Genes: A1SI_RS02715

11. Gamma-glutamyltransferase, EC 2.3.2.2
   L-cysteinylglycine + L-glutamate => Reduced glutathione + Water  (cytosol)
   Genes: A1SI_RS02715

12. trypanothione:hydroperoxide oxidoreductase
   N1,N8-Bis(glutathionyl)spermidine + Hydroperoxide <=> Water + ROH + Trypanothione disulfide  (cytosol)
   Genes: WP_001068682.1